model (coltonlloyd/OptAux): Exchange and demand reactions
Organism: Escherichia coli str. K-12 substr. MG1655
323 reactions.

Boundary reactions, extracellular space, both ways: (R)-Propane-1,2-diol; Calcium; Cob(I)alamin; Chloride; CO2; Co2+; Cu2+; Fe2+; Fe3+; H+; H2O; Potassium; Magnesium; Mn2+; Molybdate; Sodium; Ammonium; Nickel; O2; Phosphate; Selenate; Selenite; Sulfate; Tungstate; Zinc.
Boundary reactions, extracellular space, leaves the system: (S)-Propane-1,2-diol; 1,4-alpha-D-glucan; 1,5-Diaminopentane; 2',3'-Cyclic AMP; 2',3'-Cyclic CMP; 2',3'-Cyclic GMP; 2',3'-Cyclic UMP; 2,3-diaminopropionate; Meso-2,6-Diaminoheptanedioate; 2-Dehydro-3-deoxy-D-gluconate; 3,4-Dihydroxyphenylacetaldehyde; 3'-AMP; 3'-cmp; 3'-GMP; 3-hydroxycinnamic acid; 3-Hydroxypropanoate; 3-(3-hydroxy-phenyl)propionate; 3'-UMP; 4-Aminobutanoate; 4-Hydroxyphenylacetaldehyde; 5-Dehydro-D-gluconate; 5-Methylthio-D-ribose; L-alanine-D-glutamate; L-alanine-D-glutamate-meso-2,6-diaminoheptanedioate; L-alanine-D-glutamate-meso-2,6-diaminoheptanedioate-D-alanine; L-alanine-L-glutamate; Acetate; Acetoacetate; Acetaldehyde; N-Acetyl-D-galactosamine; N-Acetyl-D-galactosamine 1-phosphate; N-Acetyl-D-glucosamine; N-Acetyl-D-glucosamine 1-phosphate; N-Acetyl-D-mannosamine; N-Acetylmuramate; N-Acetylneuraminate; 4-Amino-4-deoxy-L-arabinose modified core oligosaccharide lipid A; O-Acetyl-L-serine; Adenine; Adenosine; Adenosylcobalamin; Silver; Agmatine; 2-Oxoglutarate; Beta-Alanine; D-Alanine; L-Alanine; D-Alanyl-D-alanine; D-Allose; Allantoin; AMP; N-Acetyl-D-glucosamine(anhydrous)N-Acetylmuramic acid; L-Arabinose; Arbutin; Aerobactin minus Fe3; Aerobactin; L-Arginine; L-Ascorbate; L-Asparagine; Arsenite; L-Aspartate; Biotin; Butyrate (n-C4:0); Butanesulfonate; Cobinamide; Cadmium; Cys-Gly; Choline; N,N'-diacetylchitobiose; Citrate; Chloramphenicol; CMP; Core oligosaccharide lipid A; Core oligosaccharide lipid A diphosphate; Coprogen; Coprogen unloaded (no Fe(III)); L-Carnitine; D-Carnitine; Cytosine; Cu+; Hydrogen cyanide; Cyanate; D-Cysteine; L-Cysteine; Cytidine; Deoxyadenosine; DAMP; Decanoate (n-C10:0); DCMP; Deoxycytidine; Dodecanoate (n-C12:0); DGMP; Deoxyguanosine; Dihydroxyacetone; DIMP; Deoxyinosine; Dimethyl sulfide; Dimethyl sulfoxide; Dopamine; Doxorubicin; DTMP; DUMP; Deoxyuridine; (enterobacterial common antigen)x4 core oligosaccharide lipid A; Phosphoethanolamine KDO(2)-lipid (A); Enterochelin; Ethanolamine; Ethanesulfonate; Ethanol; D-Fructose 6-phosphate; Formaldehyde; Fe(III)dicitrate; Ferric 2,3-dihydroxybenzoylserine; Fe(III)hydroxamate; Fe(III)hydoxamate, unloaded; Ferrichrome; Ferrichrome minus Fe(III); Fe-enterobactin; Ferroxamine; Ferroxamine minus Fe(3); Formate; D-Fructose; Fructoselysine; D-Fructuronate; L-Fucose; Fumarate; Fusidic acid; D-Glucose 1-phosphate; Sn-Glycero-3-phosphocholine; Sn-Glycero-3-phosphoethanolamine; Glycerophosphoglycerol; Sn-Glycero-3-phospho-1-inositol; Glycerophosphoserine; D-Glucose 6-phosphate; D-Galactose; Beta D-Galactose; Alpha-D-Galactose 1-phosphate; D-Galactarate; D-Galactonate; L-Galactonate; Galactitol; D-Galacturonate; D-Glucosamine; D-Glucosamine 6-phosphate; Gamma-butyrobetaine; GDP; D-Gluconate; D-Glucarate; D-Glucuronate; D-Glucuronate 1-phosphate.
Boundary reactions, extracellular space, leaves the system: L-Glutamine; L-Glutamate; Glycine; D-Glyceraldehyde; Glycine betaine; Glycerol; (R)-Glycerate; Glycerol 2-phosphate; Glycerol 3-phosphate; Glycolate; GMP; Guanosine; Oxidized glutathione; Reduced glutathione; GTP; Guanine; H2; Hydrogen peroxide; Hydrogen sulfide; Hepta-acylated core oligosaccharide lipid A (E. coli); Hepta-acylated KDO(2)-lipid (A); Hexadecanoate (n-C16:0); Hexadecenoate (n-C16:1); Hg2+; L-Histidine; L-Homoserine; Hexanoate (n-C6:0); Hypoxanthine; L-Idonate; L-Isoleucine; IMP; Indole; Myo-Inositol; Inosine; Isethionic acid; KDO(2)-lipid IV(A); D-Lactate; L-Lactate; Lactose; L-Leucine; KDO(2)-lipid (A); Cold adapted KDO(2)-lipid (A); Lipoate; L-Lysine; L-Lyxose; D-Malate; L-Malate; Maltose; Maltohexaose; Maltopentaose; Maltotriose; Maltotetraose; D-Mannose; D-Mannose 6-phosphate; 2(alpha-D-Mannosyl)-D-glycerate; Melibiose; Methanol; D-Methionine; L-Methionine; L-methionine-R-sulfoxide; L-Methionine Sulfoxide; Minocycline; Myo-Inositol hexakisphosphate; S-Methyl-L-methionine; D-Mannitol; Methanesulfonate; Nitrous oxide; Nicotinate; NMN; Nitric oxide; Nitrite; Nitrate; Novobiocin; (O16 antigen)x4 core oligosaccharide lipid A; Superoxide anion; Octadecanoate (n-C18:0); Octadecenoate (n-C18:1); Octanoate (n-C8:0); Ornithine; Orotate; Phenylacetaldehyde; Phenethylamine; L-Phenylalanine; Protoheme; (R)-Pantothenate; Propionate (n-C3:0); Propanal; Phenylpropanoate; Phosphonate; L-Proline; L-Prolinylglycine; Psicoselysine; O-Phospho-L-serine; Putrescine; Pyridoxamine; Pyridoxal; Pyridoxine; Pyruvate; Quinate; Alpha-D-Ribose 5-phosphate; Rifampin; D-Ribose; L-Rhamnose; D-Sorbitol; D-Serine; L-Serine; Shikimate; Sulfur dioxide; Sulfite; Spermidine; Succinate; Sucrose; Sulfoacetate; D-tartrate; L-tartrate; Taurine; Thiocyanate; Thiamin; L-Threonine; L-Threonine O-3-phosphate; Thymine; Thymidine; Trimethylamine; Trimethylamine N-oxide; Trehalose; L-Tryptophan; Thiosulfate; Tetradecanoate (n-C14:0); Tetradecenoate (n-C14:1); Tetracycline; Tyramine; L-Tyrosine; Phosphotyrosine; UDP-N-acetyl-D-glucosamine; UDP-N-acetyl-D-galactosamine; UDPglucose; UDPgalactose; UDP-D-glucuronate; UMP; Uracil; Urea; Uridine; L-Valine; Xanthine; Xanthosine 5'-phosphate; Xanthosine; D-Xylose; L-Xylulose.